Cardiolipin Biosynthesis CL(20:4(5Z,8Z,11Z,14Z)/18:0/18:4(6Z,9Z,12Z,15Z)/22:6(4Z,7Z,10Z,13Z,16Z,19Z)) (SMP0238628)

Organism: Homo sapiens
Category: Metabolite Pathway / Metabolic

Description:
Cardiolipin (CL) is an important component of the inner mitochondrial membrane where it constitutes about 20% of the total lipid composition. It is essential for the optimal function of numerous enzymes that are involved in mitochondrial energy metabolism (Wikipedia). Cardiolipin biosynthesis occurs mainly in the mitochondria, but there also exists an alternative synthesis route for CDP-diacylglycerol that takes place in the endoplasmic reticulum. This second route may supplement this pathway. All membrane-localized enzymes are coloured dark green in the image. First, dihydroxyacetone phosphate (or glycerone phosphate) from glycolysis is used by the cytosolic enzyme glycerol-3-phosphate dehydrogenase [NAD(+)] to synthesize sn-glycerol 3-phosphate. Second, the mitochondrial outer membrane enzyme glycerol-3-phosphate acyltransferase esterifies an acyl-group to the sn-1 position of sn-glycerol 3-phosphate to form 1-acyl-sn-glycerol 3-phosphate (lysophosphatidic acid or LPA). Third, the enzyme 1-acyl-sn-glycerol-3-phosphate acyltransferase converts LPA into phosphatidic acid (PA or 1,2-diacyl-sn-glycerol 3-phosphate) by esterifying an acyl-group to the sn-2 position of the glycerol backbone. PA is then transferred to the inner mitochondrial membrane to continue cardiolipin synthesis. Fourth, magnesium-dependent phosphatidate cytidylyltransferase catalyzes the conversion of PA into CDP-diacylglycerol. Fifth, CDP-diacylglycerol--glycerol-3-phosphate 3-phosphatidyltransferase synthesizes phosphatidylglycerophosphate (PGP). Sixth, phosphatidylglycerophosphatase and protein-tyrosine phosphatase dephosphorylates PGP to form phosphatidylglycerol (PG). Last, cardiolipin synthase catalyzes the synthesis of cardiolipin by transferring a phosphatidyl group from a second CDP-diacylglycerol to PG. It requires a divalent metal cation cofactor.

Proteins:
Glycerol-3-phosphate dehydrogenase [NAD(+)], cytoplasmic (GPD1, P21695); 1-Acyl-sn-glycerol-3-phosphate acyltransferase epsilon (AGPAT5, Q9NUQ2); Phosphatidate cytidylyltransferase 2 (CDS2, O95674); CDP-diacylglycerol--glycerol-3-phosphate 3-phosphatidyltransferase, mitochondrial (PGS1, Q32NB8); Phosphatidylglycerophosphatase and protein-tyrosine phosphatase 1 (PTPMT1, Q8WUK0); Cardiolipin synthase (CRLS1, Q9UJA2); Glycerol-3-phosphate acyltransferase

Genes in the diagram:
GPAM

Metabolites:
Arachidonyl-CoA; CDP-DG(20:4(5Z,8Z,11Z,14Z)/18:0); Coenzyme A; Cytidine monophosphate; Cytidine triphosphate; Dihydroxyacetone phosphate; Glycerol 3-phosphate; Hydrogen Ion; LysoPA(20:4(5Z,8Z,11Z,14Z)/0:0); NAD; NADH; PA(20:4(5Z,8Z,11Z,14Z)/18:0); PG(16:0/16:0); PGP(20:4(5Z,8Z,11Z,14Z)/18:0); Phosphate; Pyrophosphate; Stearoyl-CoA; Water

Reactions among these elements:
1. Dihydroxyacetone phosphate + NADH => Glycerol 3-phosphate + NAD; catalyst: Glycerol-3-phosphate dehydrogenase [NAD(+)], cytoplasmic (GPD1)
2. Arachidonyl-CoA + Glycerol 3-phosphate => Coenzyme A + LysoPA(20:4(5Z,8Z,11Z,14Z)/0:0); catalyst: Glycerol-3-phosphate acyltransferase (GPAM)
3. LysoPA(20:4(5Z,8Z,11Z,14Z)/0:0) + Stearoyl-CoA => PA(20:4(5Z,8Z,11Z,14Z)/18:0) + Coenzyme A; catalyst: 1-Acyl-sn-glycerol-3-phosphate acyltransferase epsilon (AGPAT5)
4. Cytidine triphosphate + PA(20:4(5Z,8Z,11Z,14Z)/18:0) => Pyrophosphate + CDP-DG(20:4(5Z,8Z,11Z,14Z)/18:0); catalyst: Phosphatidate cytidylyltransferase 2 (CDS2)
5. CDP-DG(20:4(5Z,8Z,11Z,14Z)/18:0) + Glycerol 3-phosphate => PGP(20:4(5Z,8Z,11Z,14Z)/18:0) + Cytidine monophosphate; catalyst: CDP-diacylglycerol--glycerol-3-phosphate 3-phosphatidyltransferase, mitochondrial (PGS1)

References:
PMID 16678169, PMID 21173190, PMID 22409430, PMID 16460752, PMID 24549054, PMID 7772607, PMID 14702039, PMID 17974005